UTP and CTP de novo biosynthesis in an organism or community that the file does not name
Subsystem of B_thetaiotaomicron_VPI5482 (cumbof/muODE), a genome-scale metabolic model of an organism or community that the file does not name. It holds 17 reactions and 4 genes.

1. ATP:2'-deoxy-5-hydroxymethylcytidine-5'-diphosphate phosphotransferase (rxn00107_c0), EC 2.7.4.6
   ATP + 2'-Deoxy-5-hydroxymethylcytidine-5'-diphosphate ⇌ ADP + 2'-Deoxy-5-hydroxymethylcytidine-5'-triphosphate  (cytosol)
   Genes: NC_004663_1_4028

2. ATP:UDP phosphotransferase (rxn00117_c0), EC 2.7.4.6
   ATP + UDP ⇌ ADP + UTP  (cytosol)
   Genes: NC_004663_1_4028

3. UTP:ammonia ligase(ADP-forming) (rxn00410_c0), EC 6.3.4.2
   ATP + NH3 + UTP → 2 H+ + ADP + Phosphate + CTP  (cytosol)
   Genes: NC_004663_1_599

4. ATP:CDP phosphotransferase (rxn00409_c0), EC 2.7.4.6
   ATP + CDP ⇌ ADP + CTP  (cytosol)
   Genes: NC_004663_1_4028

5. UTP:L-glutamine amido-ligase (ADP-forming) (rxn00412_c0), EC 6.3.4.2
   H2O + ATP + L-Glutamine + UTP → 2 H+ + ADP + Phosphate + L-Glutamate + CTP  (cytosol)
   Genes: NC_004663_1_599

6. ATP:UMP phosphotransferase (rxn00119_c0), EC 2.7.4.22, 2.7.4.14
   H+ + ATP + UMP ⇌ ADP + UDP  (cytosol)
   Genes: NC_004663_1_2116 or NC_004663_1_2301

7. ATP:GDP phosphotransferase (rxn00237_c0), EC 2.7.4.6
   ATP + GDP ⇌ ADP + GTP  (cytosol)
   Genes: NC_004663_1_4028

8. ATP:nucleoside-diphosphate phosphotransferase (rxn00238_c0), EC 2.7.4.6
   ATP + NDP ⇌ ADP + NTP  (cytosol)
   Genes: NC_004663_1_4028

9. ATP:CMP phosphotransferase (rxn00364_c0), EC 2.7.4.22, 2.7.4.14
   H+ + ATP + CMP → ADP + CDP  (cytosol)
   Genes: NC_004663_1_2116 or NC_004663_1_2301

10. ATP:IDP phosphotransferase (rxn00515_c0), EC 2.7.4.6
   ATP + IDP ⇌ ADP + ITP  (cytosol)
   Genes: NC_004663_1_4028

11. ATP:dADP phosphotransferase (rxn00839_c0), EC 2.7.4.6
   ATP + dADP ⇌ ADP + dATP  (cytosol)
   Genes: NC_004663_1_4028

12. ATP:dCMP phosphotransferase (rxn01219_c0), EC 2.7.4.22, 2.7.4.14
   H+ + ATP + dCMP ⇌ ADP + dCDP  (cytosol)
   Genes: NC_004663_1_2116 or NC_004663_1_2301

13. ATP:dCDP phosphotransferase (rxn01673_c0), EC 2.7.4.6
   ATP + dCDP ⇌ ADP + dCTP  (cytosol)
   Genes: NC_004663_1_4028

14. ATP:dGDP phosphotransferase (rxn01353_c0), EC 2.7.4.6
   ATP + dGDP ⇌ ADP + dGTP  (cytosol)
   Genes: NC_004663_1_4028

15. ATP:dTDP phosphotransferase (rxn01512_c0), EC 2.7.4.6
   ATP + dTDP ⇌ ADP + TTP  (cytosol)
   Genes: NC_004663_1_4028

16. ATP:dUDP phosphotransferase (rxn01678_c0), EC 2.7.4.6
   ATP + dUDP ⇌ ADP + dUTP  (cytosol)
   Genes: NC_004663_1_4028

17. ATP:dIDP phosphotransferase (rxn02517_c0), EC 2.7.4.6
   ATP + dIDP ⇌ ADP + dITP  (cytosol)
   Genes: NC_004663_1_4028

Genes: NC_004663_1_4028, NC_004663_1_2116, NC_004663_1_2301, NC_004663_1_599